One subsystem of 326522.8 (emmamglass/ProbioticsAndWomensHealth), a genome-scale metabolic model of Neisseria animaloris: 10 reactions and 10 genes.
The model file names no subsystems; reactions are grouped by the subsystem or pathway that their identifiers have in BiGG, VMH, KEGG or MetaCyc, so a group may be only a fragment of its pathway.
The model names genes by KEGG entries, such as nzo:SAMEA4504057_1170. These are probably homologs, not this organism's own genes.

1. 2-Oxoadipate Dehydrogenase Complex, EC 1.2.4.2, 1.8.1.4, 2.3.1.61
   NAD + CoA + 2-Oxoadipate ⇌ Glutaryl-CoA + NADH + CO2  (cytosol)
   Genes: nzo:SAMEA4504057_1170

2. 3-Indoleacetonitrile aminohydrolase, EC 3.5.5.1
   3-Indoleacetonitrile + 2 H2O ⇌ Indoleacetate + NH3  (cytosol)
   Genes: dar:Daro_3329

3. Indole-3-acetaldehyde:NAD+ oxidoreductase, EC 1.2.1.3
   Indoleacetaldehyde + H2O + NAD ⇌ NADH + 2 H+ + Indoleacetate  (cytosol)
   Genes: nzo:SAMEA4504057_1557

4. 5-Hydroxyindoleacetaldehyde:NAD+ oxidoreductase, EC 1.2.1.3
   5-Hydroxyindoleacetaldehyde + H2O + NAD ⇌ 5-Hydroxyindoleacetate + NADH + 2 H+  (cytosol)
   Genes: nzo:SAMEA4504057_1557

5. Indole Acetamide Hydrolase, EC 3.5.1.4
   Indole-3-acetamide + H2O → NH3 + Indoleacetate  (cytosol)
   Genes: ecor:SAMEA4412678_1114 or yin:CH53_3717 or lagg:B0E33_10030 or vei:Veis_0353

6. 2-Aminomuconate Aminohydrolase, EC 3.5.99.5
   o-Aminomuconate + H2O → 4-Oxalocrotonate + NH3  (cytosol)
   Genes: lug:FPZ22_13385

7. Arylformamidase, EC 3.5.1.9
   N-Formylkynurenine + H2O ⇌ L-Kynurenine + Formate + H+  (cytosol)
   Genes: aff:H3L97_01030

8. Aryl-formylamine amidohydrolase, EC 3.5.1.9
   5-Hydroxy-N-formylkynurenine + H2O ⇌ 5-Hydroxykynurenine + Formate + H+  (cytosol)
   Genes: aff:H3L97_01030

9. N-Formylanthranilate amidohydrolase, EC 3.5.1.9
   Formylanthranilate + H2O ⇌ Formate + H+ + Anthranilate  (cytosol)
   Genes: aff:H3L97_01030

10. Hydorogen-peroxide:hydrogen-peroxide oxidoreductase, EC 1.11.1.21, 1.11.1.6
   2 3-Hydroxyanthranilate + 4 O2 → 2 O2- + Cinnavalininate + 2 H2O2 + 2 H+  (cytosol)
   Genes: nzo:SAMEA4504057_2326

Genes: nzo:SAMEA4504057_1170, dar:Daro_3329, nzo:SAMEA4504057_1557, ecor:SAMEA4412678_1114, yin:CH53_3717, lagg:B0E33_10030, vei:Veis_0353, lug:FPZ22_13385, aff:H3L97_01030, nzo:SAMEA4504057_2326

Subsystem: Tryptophan metabolism